One subsystem of SRR9219922.asm1 (Gibbons-Lab/2021_microbiome_course_data), a genome-scale metabolic model of an organism or community that the file does not name: 6 reactions and 2 genes.
The model file names no subsystems; reactions are grouped by the subsystem or pathway that their identifiers have in BiGG, VMH, KEGG or MetaCyc, so a group may be only a fragment of its pathway.

reaction | equation | compartment | EC | gene rule | PMID
HMEDS | 2-C-methyl-D-erythritol 2,4-cyclodiphosphate + 2 Reduced ferredoxin → 2 Oxidized ferredoxin + H2O + Hmbpp c | cytosol | - | k141_371_42 | -
HMEDR | 2 H+ + Hmbpp c + NADH → H2O + Isopentenyl diphosphate + NAD+ | cytosol | - | - | -
Decaprenyl synthase | Farnesyl diphosphate + 7 Isopentenyl diphosphate → All trans Decaprenyl diphosphate + 7 Diphosphate | cytosol | 2.5.1.91 | k141_429_26 | -
Undecaprenyl-diphosphate synthase | All trans Decaprenyl diphosphate + Isopentenyl diphosphate + H+ → Diphosphate + Undecaprenyl diphosphate | cytosol | - | k141_429_26 | -
IPDPUDCT | Geranylgeranyl diphosphate + 7 Isopentenyl diphosphate + H+ → 7 Diphosphate + Undecaprenyl diphosphate | cytosol | - | k141_429_26 | -
2C-methyl-D-erythritol 2,4 cyclodiphosphate dehydratase | 2-C-methyl-D-erythritol 2,4-cyclodiphosphate + H+ → 1-hydroxy-2-methyl-2-(E)-butenyl 4-diphosphate + H2O | cytosol | - | k141_371_42 | -

Genes: k141_429_26, k141_371_42

Subsystem: Polyprenyl Metabolism